A KEGG organism pathway
Organism: Escherichia coli K-12 DH10B (Prokaryotes > Bacteria > Enterobacteria > Escherichia)
Genes are placed on KEGG's reference pathway by orthology. The organism may not use every step.

[Reaction sequence 1]
Step 1: D-Erythrose 4-phosphate <=> 4-Phospho-D-erythronate. D-Erythrose 4-phosphate + NAD+ + H2O <=> 4-Phospho-D-erythronate + NADH + H+ (R01825, EC 1.2.1.72). Catalysed by D-erythrose 4-phosphate dehydrogenase: epd (ECDH10B_3102).
Step 2: 4-Phospho-D-erythronate <=> 2-Oxo-3-hydroxy-4-phosphobutanoate. 4-Phospho-D-erythronate + NAD+ <=> 2-Oxo-3-hydroxy-4-phosphobutanoate + NADH + H+ (R04210, EC 1.1.1.290). Catalysed by erythronate-4-phosphate dehydrogenase: pdxB (ECDH10B_2482).
Step 3: 2-Oxo-3-hydroxy-4-phosphobutanoate <=> O-Phospho-4-hydroxy-L-threonine. O-Phospho-4-hydroxy-L-threonine + 2-Oxoglutarate <=> 2-Oxo-3-hydroxy-4-phosphobutanoate + L-Glutamate (R05085, EC 2.6.1.52). Catalysed by phosphoserine aminotransferase: serC (ECDH10B_0977).
Step 4: O-Phospho-4-hydroxy-L-threonine => 2-Amino-3-oxo-4-phosphonooxybutyrate. O-Phospho-4-hydroxy-L-threonine + NAD+ <=> 2-Amino-3-oxo-4-phosphonooxybutyrate + NADH + H+ (R05681, EC 1.1.1.262). Catalysed by 4-hydroxythreonine-4-phosphate dehydrogenase: pdxA (ECDH10B_0053).
Step 5: 2-Amino-3-oxo-4-phosphonooxybutyrate => 3-Amino-2-oxopropyl phosphate. 2-Amino-3-oxo-4-phosphonooxybutyrate <=> 3-Amino-2-oxopropyl phosphate + CO2 (R07406, EC 1.1.1.262). Catalysed by 4-hydroxythreonine-4-phosphate dehydrogenase: pdxA.
Step 6: 3-Amino-2-oxopropyl phosphate => Pyridoxine phosphate. 3-Amino-2-oxopropyl phosphate + 1-Deoxy-D-xylulose 5-phosphate <=> Pyridoxine phosphate + Orthophosphate + 2 H2O (R05838, EC 2.6.99.2). Catalysed by pyridoxine 5-phosphate synthase: pdxJ (ECDH10B_2732).
Step 7: Pyridoxine phosphate => Pyridoxal phosphate. Pyridoxine phosphate + Oxygen <=> Hydrogen peroxide + Pyridoxal phosphate (R00278, EC 1.4.3.5). Catalysed by pyridoxamine 5'-phosphate oxidase: pdxH (ECDH10B_1772).

[Further reactions]
  O-Phospho-4-hydroxy-L-threonine => 4-Hydroxy-L-threonine. O-Phospho-4-hydroxy-L-threonine + H2O <=> 4-Hydroxy-L-threonine + Orthophosphate (R05086, EC 4.2.3.1). Catalysed by threonine synthase: thrC (ECDH10B_0004).
  Pyridoxine <=> Pyridoxal. Pyridoxine + NADP+ <=> Pyridoxal + NADPH + H+ (R01708, EC 1.1.1.65). Catalysed by pyridoxine 4-dehydrogenase: ydbC (ECDH10B_1532).
  Pyridoxal => Pyridoxal phosphate. ATP + Pyridoxal <=> ADP + Pyridoxal phosphate (R00174, EC 2.7.1.35). Catalysed by pyridoxine kinase: pdxY (ECDH10B_1770), pdxK (ECDH10B_2583).
  Pyridoxal phosphate => Pyridoxal. Pyridoxal phosphate + H2O <=> Pyridoxal + Orthophosphate (R00173, EC 3.1.3.74). Catalysed by pyridoxal phosphatase: ybhA (ECDH10B_0834); sugar-phosphatase / pyridoxal phosphatase: yigL (ECDH10B_4017).
  Pyridoxine <=> Pyridoxal. Pyridoxine + Oxygen <=> Pyridoxal + Hydrogen peroxide (R01711, EC 1.4.3.5). Catalysed by pyridoxamine 5'-phosphate oxidase: pdxH.
  Pyridoxine => Pyridoxine phosphate. ATP + Pyridoxine <=> ADP + Pyridoxine phosphate (R01909, EC 2.7.1.35). Catalysed by pyridoxine kinase: pdxY, pdxK.
  Pyridoxine phosphate => Pyridoxine. Pyridoxine + Orthophosphate <=> Pyridoxine phosphate + H2O (R01911, EC 3.1.3.74). Catalysed by sugar-phosphatase / pyridoxal phosphatase: yigL.
  Pyridoxamine phosphate => Pyridoxal phosphate. Pyridoxamine phosphate + H2O + Oxygen <=> Pyridoxal phosphate + Ammonia + Hydrogen peroxide (R00277, EC 1.4.3.5). Catalysed by pyridoxamine 5'-phosphate oxidase: pdxH.
  Pyridoxamine <=> Pyridoxal. Pyridoxamine + H2O + Oxygen <=> Pyridoxal + Ammonia + Hydrogen peroxide (R01710, EC 1.4.3.5). Catalysed by pyridoxamine 5'-phosphate oxidase: pdxH.
  Pyridoxamine => Pyridoxamine phosphate. ATP + Pyridoxamine <=> ADP + Pyridoxamine phosphate (R02493, EC 2.7.1.35). Catalysed by pyridoxine kinase: pdxY, pdxK.

The pathway described above: Vitamin B6 metabolism - Escherichia coli K-12 DH10B
KEGG pathway ecd00750
Class: Metabolism > Metabolism of cofactors and vitamins

[Modules complete in this genome]
  Pyridoxal phosphate biosynthesis, erythrose-4P => pyridoxal-P (M00124)
